# C5-Branched dibasic acid metabolism - Metallosphaera sedula Ron 12/II
KEGG pathway mpru00660
Organism: Metallosphaera sedula Ron 12/II (Prokaryotes > Archaea > Thermoproteota > Metallosphaera)
Genes are placed on KEGG's reference pathway by orthology. The organism may not use every step.
Class: Metabolism > Carbohydrate metabolism

Isoleucine biosynthesis, pyruvate => 2-oxobutanoate (module M00535, partly present)
1) Pyruvate => (R)-2-Methylmalate. Reaction R07399. No gene is listed for this step.
2) (R)-2-Methylmalate <=> 2-Methylmaleate. (R)-2-Methylmalate <=> 2-Methylmaleate + H2O (R03896, EC 4.2.1.35). Catalysed by 3-isopropylmalate/(R)-2-methylmalate dehydratase large subunit: DFR88_02400; 3-isopropylmalate/(R)-2-methylmalate dehydratase small subunit: DFR88_02405.
3) 2-Methylmaleate <=> D-erythro-3-Methylmalate. 2-Methylmaleate + H2O <=> D-erythro-3-Methylmalate (R03898, EC 4.2.1.35). Catalysed by 3-isopropylmalate/(R)-2-methylmalate dehydratase large subunit: DFR88_02400; 3-isopropylmalate/(R)-2-methylmalate dehydratase small subunit: DFR88_02405.
4) D-erythro-3-Methylmalate <=> 2-Oxobutanoate. 2-Oxobutanoate + CO2 + NADH + H+ <=> D-erythro-3-Methylmalate + NAD+ (R00994, EC 1.1.1.85). Catalysed by 3-isopropylmalate dehydrogenase: DFR88_06225.

Further reactions
* Pyruvate => Parapyruvate. Parapyruvate <=> 2 Pyruvate (R00008, EC 4.1.3.17). Catalysed by 4-hydroxy-4-methyl-2-oxoglutarate aldolase: DFR88_01235.
* Pyruvate => (S)-2-Acetolactate. (S)-2-Acetolactate + CO2 <=> 2 Pyruvate (R00226, EC 2.2.1.6). Catalysed by acetolactate synthase I/II/III large subunit: DFR88_01330, DFR88_04425, DFR88_08530.
* L-erythro-3-Methylmalyl-CoA <=> 2-Methylfumaryl-CoA. L-erythro-3-Methylmalyl-CoA <=> 2-Methylfumaryl-CoA + H2O (R05076, EC 4.2.1.148). Catalysed by 2-methylfumaryl-CoA hydratase: DFR88_00425.
* Itaconate <=> Itaconyl-CoA. ATP + Itaconate + CoA <=> ADP + Orthophosphate + Itaconyl-CoA (R02404, EC 6.2.1.5). Catalysed by succinyl-CoA synthetase alpha subunit: DFR88_10395; succinyl-CoA synthetase beta subunit: DFR88_10390.
